One subsystem of reduced_model_S38 (LewisLabUCSD/iCHO3K), a genome-scale metabolic model of an organism or community that the file does not name: 19 reactions and 7 genes.

reaction | equation | compartment | EC | gene rule | PMID
Sulfide:quinone oxidoreductase, mitochondrial | 2 H+ + ubiquinone-10 + reduced glutathione + hydrosulfide => ubiquinol-10 + s-sulfanylglutathione | mitochondrion | - | Sqor | -
Sulfide:quinone oxidoreductase, mitochondrial | ubiquinone-10 + hydrosulfide + hydrogen cyanide => ubiquinol-10 + thiocyanate | mitochondrion | - | Sqor | -
3,4 Hydroxyphenyl lactate formation | H+ + NADH + 3-(4-hydroxyphenyl)pyruvate => NAD+ + 3 4 hydroxyphenyl lactate c9h9o4 | mitochondrion | 1.1.1.222, 1.1.1.237 | Mdh2 | -
4-hydroxycinnamate formation | 3 4 hydroxyphenyl lactate c9h9o4 => h2o + 4-Coumarate | mitochondrion | 4.2.1.- | - | -
p-coumaroyl-CoA formation | CoA + atp c10h12n5o13p3 + 4-Coumarate => amp c10h12n5o7p + diphosphate + p coumaroyl coa c30h38n7o18p3s1 | mitochondrion | 6.2.1.12 | - | -
4-hydroxybenzoyl-CoA formation | h2o + CoA + NAD+ + p coumaroyl coa c30h38n7o18p3s1 => acetyl-coa + H+ + NADH + 4 hydroxybenoyl coa c28h36n7o18p3s | mitochondrion | - | - | -
4-hydroxybenzoate formation | h2o + 4 hydroxybenoyl coa c28h36n7o18p3s => CoA + H+ + 4-hydroxybenzoate | mitochondrion | 3.1.2.23 | - | -
Hydroxybenzoate Decaprenyltransferase | all trans decaprenyl diphosphate + 4-hydroxybenzoate => diphosphate + 3-decaprenyl-4-hydroxybenzoate | mitochondrion | 2.5.1.39 | Coq2 | -
Hydroxylation of 3-Decaprenyl-4-hydroxybenzoate (NADPH) | H+ + o2 + NADPH + 3-decaprenyl-4-hydroxybenzoate => h2o + NADP+ + 3-decaprenyl-4,5-dihdydroxybenzoate | mitochondrion | - | Coq6 | -
dihydroxydecaprenylbenzoate methyltransferase | s-adenosyl-l-methionine + 3-decaprenyl-4,5-dihdydroxybenzoate => H+ + s-adenosyl-l-homocysteine + 3-decaprenyl-4-hydroxy-5-methoxybenzoate | mitochondrion | - | Coq3 | -
3-Decaprenyl-4-hydroxy-5-methoxybenzoate decarboxylation | H+ + 3-decaprenyl-4-hydroxy-5-methoxybenzoate => co2 + 2-decaprenyl-6-methoxyphenol | mitochondrion | 4.1.1 | - | -
Ubiquinone biosynthesis monooxgenase COQ6 | o2 + 2-decaprenyl-6-methoxyphenol => h2o + 2-decaprenyl-6-methoxy-1,4-benzoquinone | mitochondrion | - | Coq6 | -
Ubiquinone biosynthesis methyltransferase COQ5 | s-adenosyl-l-methionine + 2-decaprenyl-6-methoxy-1,4-benzoquinone => H+ + s-adenosyl-l-homocysteine + 2-decaprenyl-3-methyl-6-methoxy-1,4-benzoquinone | mitochondrion | - | Coq5 | -
Ubiquinone biosynthesis COQ7 | H+ + o2 + NADPH + 2-decaprenyl-3-methyl-6-methoxy-1,4-benzoquinone => h2o + NADP+ + 2-decaprenyl-3-methyl-5-hydroxy-6-methoxy-1,4-benzoquinone | mitochondrion | - | Coq7 | -
methyltransferase COQ3 | s-adenosyl-l-methionine + 2-decaprenyl-3-methyl-5-hydroxy-6-methoxy-1,4-benzoquinone => H+ + ubiquinone-10 + s-adenosyl-l-homocysteine | mitochondrion | - | Coq3 | -
HMR 6907 | 3 H+ + o2 + NADPH + 2-decaprenyl-6-methoxyphenol => h2o + NADP+ + 2-methoxy-6-all trans-decaprenyl-2-methoxy-1,4-benzoquinol | mitochondrion | - | Coq6 | -
2-Methoxy-6-Polyprenyl-1, 4-Benzoquinol Methylase | s-adenosyl-l-methionine + 2-methoxy-6-all trans-decaprenyl-2-methoxy-1,4-benzoquinol => H+ + s-adenosyl-l-homocysteine + 6-methoxy-3-methyl-2-all-trans-decaprenyl-1,4-benzoquinol | mitochondrion | - | Coq5 | -
HMR 6909 | H+ + o2 + NADPH + 6-methoxy-3-methyl-2-all-trans-decaprenyl-1,4-benzoquinol => h2o + NADP+ + 3-demethylubiquinol-10 | mitochondrion | - | Coq7 | -
3-Demethylubiquinol 3-O-Methyltransferase | s-adenosyl-l-methionine + 3-demethylubiquinol-10 => 3 H+ + ubiquinol-10 + s-adenosyl-l-homocysteine | mitochondrion | - | Coq3 | -

Subsystem: UBIQUINONE AND OTHER TERPENOID-QUINONE SYNTHESIS